One subsystem of ModelinRefCondition_acald (SystemsBioinformatics/cbmpy), a genome-scale metabolic model of an organism or community that the file does not name: 12 reactions.
The model file names no subsystems; reactions are grouped by the subsystem or pathway that their identifiers have in BiGG, VMH, KEGG or MetaCyc, so a group may be only a fragment of its pathway.

1. 2-amino-4-hydroxy-6-hydroxymethyldihydropteridine diphosphokinase
   ATP + 2-Amino-4-hydroxy-6-hydroxymethyl-7,8-dihydropteridine -> H+ + AMP + 2-Amino-4-hydroxy-6-hydroxymethyl-7,8-dihydropteridine diphosphate  (cytosol)

2. dihydropteroate synthase, EC 2.5.1.15
   2-Amino-4-hydroxy-6-hydroxymethyl-7,8-dihydropteridine diphosphate + 4-Aminobenzoate -> Diphosphate + Dihydropteroate  (cytosol)

3. aminomethyltransferase
   H+ + 5-Formyltetrahydrofolate <-> H2O + 5,10-Methenyltetrahydrofolate  (cytosol)

4. methenyltetrahydrofolate cyclohydrolase, EC 1.5.1.15, 3.5.4.9
   H2O + 5,10-Methenyltetrahydrofolate <-> H+ + 10-Formyltetrahydrofolate  (cytosol)

5. formyltetrahydrofolate deformylase, EC 3.5.1.10
   H2O + 10-Formyltetrahydrofolate -> H+ + 5,6,7,8-Tetrahydrofolate + Formate  (cytosol)

6. formate-tetrahydrofolate ligase, EC 6.3.4.3
   ATP + 5,6,7,8-Tetrahydrofolate + Formate -> ADP + Phosphate + 10-Formyltetrahydrofolate  (cytosol)

7. Glycine Cleavage System, EC 1.4.4.2, 1.8.1.4, 2.1.2.10
   NAD+ + 5,6,7,8-Tetrahydrofolate + Glycine -> NADH + CO2 + Ammonium + 5,10-Methylenetetrahydrofolate  (cytosol)

8. 5,10-methylenetetrahydrofolate reductase (NADH), EC 1.5.1.20
   2 H+ + NADH + 5,10-Methylenetetrahydrofolate -> NAD+ + 5-Methyltetrahydrofolate  (cytosol)

9. methylenetetrahydrofolate dehydrogenase (NADP), EC 1.5.1.5
   NADP+ + 5,10-Methylenetetrahydrofolate -> NADPH + 5,10-Methenyltetrahydrofolate  (cytosol)

10. methylenetetrahydrofolate dehydrogenase (NAD), EC 1.5.1.15
   NAD+ + 5,10-Methylenetetrahydrofolate -> NADH + 5,10-Methenyltetrahydrofolate  (cytosol)

11. Tetrahydrofolate_L-glutamate gamma-ligase (ADP-forming), EC 6.3.2.17
   ATP + L-Glutamate + 5,6,7,8-Tetrahydrofolate <-> ADP + H+ + Phosphate + Tetrahydrofolyl-[Glu](2)  (cytosol)

12. Glycolaldehyde dehydrogenase, EC 1.2.1.21
   NAD+ + H2O + Glycolaldehyde -> 2 H+ + NADH + Glycolate  (cytosol)

Subsystem: Folate Metabolism